A KEGG organism pathway
Organism: Staphylococcus aureus CA-347 (MRSA) (Prokaryotes > Bacteria > Bacilli > Staphylococcus)
Derived from the reference map by orthology, which does not show that the pathway is active here.

## Genes
* ligA (CA347_1992): DNA ligase (NAD+) [K01972; EC 6.5.1.2]
* dnaE (CA347_1694): DNA polymerase III subunit alpha [K02337; EC 2.7.7.7]
* dnaN (CA347_2): DNA polymerase III subunit beta [K02338; EC 2.7.7.7]
* holA (CA347_1582): DNA polymerase III subunit delta [K02340; EC 2.7.7.7]
* CA347_484: DNA polymerase III subunit delta' [K02341; EC 2.7.7.7]
* CA347_1981: DNA polymerase III subunit epsilon [K02342; EC 2.7.7.7]
* dnaX (CA347_473): DNA polymerase III subunit gamma/tau [K02343; EC 2.7.7.7]
* ssb (CA347_1944): single-strand DNA-binding protein [K03111]
* ssb (CA347_2076): single-strand DNA-binding protein [K03111]
* ssb (CA347_2176): single-strand DNA-binding protein [K03111]
* ssb (CA347_380): single-strand DNA-binding protein [K03111]
* mutS (CA347_1213): DNA mismatch repair protein MutS [K03555]
* mutL (CA347_1214): DNA mismatch repair protein MutL [K03572]
* xseA (CA347_1521): exodeoxyribonuclease VII large subunit [K03601; EC 3.1.11.6]
* xseB (CA347_1520): exodeoxyribonuclease VII small subunit [K03602; EC 3.1.11.6]
* pcrA (CA347_1993): ATP-dependent DNA helicase UvrD/PcrA/SRS2 [K03657; EC 5.6.2.4]
* polC (CA347_1182): DNA polymerase III subunit alpha, Gram-positive type [K03763; EC 2.7.7.7]
* mutS2 (CA347_1060): DNA mismatch repair protein MutS2 [K07456]
* recJ (CA347_1629): single-stranded-DNA-specific exonuclease [K07462; EC 3.1.-.-]

Name of this pathway: Mismatch repair - Staphylococcus aureus CA-347 (MRSA)
KEGG pathway sauc03430
Class: Genetic Information Processing > Replication and repair
